De Novo Triacylglycerol Biosynthesis TG(20:0/18:3(9Z,12Z,15Z)/22:0) (SMP0152940)

Organism: Bos taurus
Category: Metabolite Pathway / Metabolic
Propagated by homology from SMP0019341

Reactions among these elements:
1. Dihydroxyacetone phosphate + NADH => Glycerol 3-phosphate + NAD; catalyst: Glycerol-3-phosphate dehydrogenase [NAD(+)], cytoplasmic (GPD1)
2. Eicosanoyl-CoA + Glycerol 3-phosphate => Coenzyme A + LysoPA(20:0/0:0); catalyst: Glycerol-3-phosphate acyltransferase (GNPAT)
3. LysoPA(20:0/0:0) + α-Linolenoyl-CoA => Coenzyme A + PA(20:0/18:3(9Z,12Z,15Z)); catalyst: 1-Acyl-sn-glycerol-3-phosphate acyltransferase
4. PA(20:0/18:3(9Z,12Z,15Z)) + Water => DG(20:0/18:3(9Z,12Z,15Z)/0:0) + Phosphate; catalyst: Phosphatidate phosphatase
5. DG(20:0/18:3(9Z,12Z,15Z)/0:0) + Docosanoyl-CoA => TG(20:0/18:3(9Z,12Z,15Z)/22:0) + Coenzyme A; catalyst: Diacylglycerol O-acyltransferase

Proteins:
Glycerol-3-phosphate dehydrogenase [NAD(+)], cytoplasmic (GPD1, Q5EA88)

Metabolites:
Coenzyme A; DG(20:0/18:3(9Z,12Z,15Z)/0:0); Dihydroxyacetone phosphate; Docosanoyl-CoA; Eicosanoyl-CoA; Glycerol 3-phosphate; Hydrogen Ion; LysoPA(20:0/0:0); NAD; NADH; PA(20:0/18:3(9Z,12Z,15Z)); Phosphate; TG(20:0/18:3(9Z,12Z,15Z)/22:0); Water; α-Linolenoyl-CoA

Description:
A triglyceride (TG, triacylglycerol, TAG, or triacylglyceride) is an ester derived from glycerol and three fatty acids. Triglycerides are the main constituents of body fat in humans and other animals, as well as vegetable fat. They are also present in the blood to enable the bidirectional transference of adipose fat and blood glucose from the liver, and are a major component of human skin oils. (Wikipedia) De novo biosynthesis of triglycerides is also known as the phosphatidic acid pathway, and it is mainly associated with the liver and adipose tissue. All membrane-localized enzymes are coloured dark green in the image. First, dihydroxyacetone phosphate (or glycerone phosphate) from glycolysis is used by the cytosolic enzyme glycerol-3-phosphate dehydrogenase [NAD(+)] to synthesize sn-glycerol 3-phosphate. Second, the mitochondrial outer membrane enzyme glycerol-3-phosphate acyltransferase esterifies an acyl-group to the sn-1 position of sn-glycerol 3-phosphate to form 1-acyl-sn-glycerol 3-phosphate (lysophosphatidic acid or LPA). The next three steps are localized to the endoplasmic reticulum membrane. The enzyme 1-acyl-sn-glycerol-3-phosphate acyltransferase converts LPA into phosphatidic acid (1,2-diacyl-sn-glycerol 3-phosphate) by esterifying an acyl-group to the sn-2 position of the glycerol backbone. Next, magnesium-dependent phosphatidate phosphatase catalyzes the conversion of phosphatidic acid into diacylglycerol. Last, the enzyme diacylglycerol O-acyltransferase synthesizes triacylglycerol from diacylglycerol and a fatty acyl-CoA.

References:
PMID 16305752, PMID 16276094, PMID 11860120, PMID 19393038, PMID 11827942, PMID 12077321